A KEGG organism pathway
Organism: Alteromonas sp. I4 (Prokaryotes > Bacteria > other Gammaproteobacteria > Alteromonas)
Genes are placed on KEGG's reference pathway by orthology. The organism may not use every step.
Only part of this genome's gene assignments is listed here.

[Reaction sequence 1]
(1) beta-D-Glucose 6-phosphate => D-Glucono-1,5-lactone 6-phosphate. beta-D-Glucose 6-phosphate + NADP+ <=> D-Glucono-1,5-lactone 6-phosphate + NADPH + H+ (R02736, EC 1.1.1.363, 1.1.1.49). Catalysed by glucose-6-phosphate 1-dehydrogenase: zwf (AltI4_19280). Alternatively: beta-D-Glucose 6-phosphate + NAD+ <=> D-Glucono-1,5-lactone 6-phosphate + NADH + H+ (R10907, EC 1.1.1.363). Catalysed by glucose-6-phosphate 1-dehydrogenase: zwf.
(2) D-Glucono-1,5-lactone 6-phosphate => 6-Phospho-D-gluconate. D-Glucono-1,5-lactone 6-phosphate + H2O <=> 6-Phospho-D-gluconate (R02035, EC 3.1.1.31). Catalysed by 6-phosphogluconolactonase: pgl (AltI4_19290).
(3) 6-Phospho-D-gluconate => D-Ribulose 5-phosphate. 6-Phospho-D-gluconate + NADP+ <=> D-Ribulose 5-phosphate + CO2 + NADPH + H+ (R01528, EC 1.1.1.44). Catalysed by 6-phosphogluconate dehydrogenase: gnd (AltI4_19390). Alternatively: 6-Phospho-D-gluconate + NAD+ <=> D-Ribulose 5-phosphate + CO2 + NADH + H+ (R10221, EC 1.1.1.343). Catalysed by 6-phosphogluconate dehydrogenase: gnd.
(4) D-Ribulose 5-phosphate <=> D-Xylulose 5-phosphate (R01529, EC 5.1.3.1). Catalysed by ribulose-phosphate 3-epimerase: rpe (AltI4_03440).
(5) From the product of step 3: D-Ribulose 5-phosphate <=> D-Ribose 5-phosphate. D-Ribose 5-phosphate <=> D-Ribulose 5-phosphate (R01056, EC 5.3.1.6). Catalysed by ribose 5-phosphate isomerase A: rpiA (AltI4_32360).
(6) D-Ribose 5-phosphate + D-Xylulose 5-phosphate <=> Sedoheptulose 7-phosphate + D-Glyceraldehyde 3-phosphate. Sedoheptulose 7-phosphate + D-Glyceraldehyde 3-phosphate <=> D-Ribose 5-phosphate + D-Xylulose 5-phosphate (R01641, EC 2.2.1.1). Catalysed by transketolase: tkt_1 (AltI4_05650), tkt1 (AltI4_33910), tkt_2 (AltI4_40390).
(7) Sedoheptulose 7-phosphate + D-Glyceraldehyde 3-phosphate <=> D-Erythrose 4-phosphate + D-Fructose 6-phosphate (R08575, EC 2.2.1.2). Catalysed by transaldolase: tal_1 (AltI4_10390), tal_2 (AltI4_40380).
(8) D-Erythrose 4-phosphate + D-Xylulose 5-phosphate <=> D-Fructose 6-phosphate + D-Glyceraldehyde 3-phosphate. D-Fructose 6-phosphate + D-Glyceraldehyde 3-phosphate <=> D-Erythrose 4-phosphate + D-Xylulose 5-phosphate (R01067, EC 2.2.1.1). Catalysed by transketolase: tkt_1, tkt1, tkt_2.
(9) D-Fructose 6-phosphate <=> alpha-D-Glucose 6-phosphate. alpha-D-Glucose 6-phosphate <=> D-Fructose 6-phosphate (R13199, EC 5.3.1.9). Catalysed by glucose-6-phosphate isomerase: pgi (AltI4_10380).
(10) alpha-D-Glucose 6-phosphate <=> beta-D-Glucose 6-phosphate (R02739, EC 5.3.1.9). Catalysed by glucose-6-phosphate isomerase: pgi.

[Reaction sequence 2]
(1) beta-D-Glucose 6-phosphate => D-Glucono-1,5-lactone 6-phosphate. Reaction R02736 (zwf), as in step 1 of reaction sequence 1.
(2) D-Glucono-1,5-lactone 6-phosphate => 6-Phospho-D-gluconate. Reaction R02035 (pgl), as in step 2 of reaction sequence 1.
(3) 6-Phospho-D-gluconate => 2-Dehydro-3-deoxy-6-phospho-D-gluconate. 6-Phospho-D-gluconate <=> 2-Dehydro-3-deoxy-6-phospho-D-gluconate + H2O (R02036, EC 4.2.1.12). Catalysed by phosphogluconate dehydratase: edd (AltI4_19300).
(4) 2-Dehydro-3-deoxy-6-phospho-D-gluconate <=> D-Glyceraldehyde 3-phosphate + Pyruvate (R05605, EC 4.1.2.14). Catalysed by 2-dehydro-3-deoxyphosphogluconate aldolase / (4S)-4-hydroxy-2-oxoglutarate aldolase: eda_1 (AltI4_11290), AltI4_19320, eda_2 (AltI4_42250).

[Further reactions]
  D-Fructose 6-phosphate => D-Fructose 1,6-bisphosphate. ATP + D-Fructose 6-phosphate <=> ADP + D-Fructose 1,6-bisphosphate (R00756, EC 2.7.1.11). Catalysed by 6-phosphofructokinase 1: pfkA (AltI4_20630).
  D-Ribose 5-phosphate <=> 5-Phospho-alpha-D-ribose 1-diphosphate. ATP + D-Ribose 5-phosphate <=> AMP + 5-Phospho-alpha-D-ribose 1-diphosphate (R01049, EC 2.7.6.1). Catalysed by ribose-phosphate pyrophosphokinase: prs (AltI4_15490).
  2-Dehydro-3-deoxy-D-gluconate => 2-Dehydro-3-deoxy-6-phospho-D-gluconate. ATP + 2-Dehydro-3-deoxy-D-gluconate <=> ADP + 2-Dehydro-3-deoxy-6-phospho-D-gluconate (R01541, EC 2.7.1.45). Catalysed by 2-dehydro-3-deoxygluconokinase: AltI4_11300, kdgK_1 (AltI4_42240), kdgK_2 (AltI4_43520).
  D-Fructose 1,6-bisphosphate => D-Fructose 6-phosphate. D-Fructose 1,6-bisphosphate + H2O <=> D-Fructose 6-phosphate + Orthophosphate (R00762, EC 3.1.3.11). Catalysed by fructose-1,6-bisphosphatase I: fbp_1 (AltI4_11270), fbp_2 (AltI4_40540).
  alpha-D-Glucose 6-phosphate <=> beta-D-Fructose 6-phosphate (R02740, EC 5.3.1.9). Catalysed by glucose-6-phosphate isomerase: pgi.
  D-Gluconic acid => 6-Phospho-D-gluconate. ATP + D-Gluconic acid <=> ADP + 6-Phospho-D-gluconate (R01737, EC 2.7.1.12). Catalysed by gluconokinase: gntK (AltI4_23930).
  D-Ribose <=> D-Ribose 5-phosphate. ATP + D-Ribose <=> ADP + D-Ribose 5-phosphate (R01051, EC 2.7.1.15). Catalysed by ribokinase: rbsK (AltI4_32330).
  Deoxyribose <=> 2-Deoxy-D-ribose 5-phosphate. 2-Deoxy-D-ribose 5-phosphate + ADP <=> Deoxyribose + ATP (R02750, EC 2.7.1.15). Catalysed by ribokinase: rbsK.

This pathway is Pentose phosphate pathway - Alteromonas sp. I4.
KEGG pathway alto00030
Class: Metabolism > Carbohydrate metabolism

[Modules complete in this genome]
  Pentose phosphate pathway (Pentose phosphate cycle) (M00004)
  PRPP biosynthesis, ribose-5P => PRPP (M00005)
  Pentose phosphate pathway, oxidative phase, glucose-6P => ribulose-5P (M00006)
  Pentose phosphate pathway, non-oxidative phase, fructose-6P => ribose-5P (M00007)
  Entner-Doudoroff pathway, glucose-6P => glyceraldehyde-3P + pyruvate (M00008)
